One subsystem of AGORA2 Escherichia coli MP021552 12, a genome-scale metabolic model of Escherichia coli MP021552 12, version 2.01: 12 reactions and 23 genes.

- L-cysteinylglycine + H2O -> L-cysteine + Glycine in the cytosol. Alanyl Aminopeptidase (Cys-Gly) (EC 3.4.11.1, 3.4.11.2, 3.4.11.23, 3.4.13.-, 3.4.13.18), encoded by (WP_001018194.1 or ECMP02155212_RS24735) or ECMP02155212_RS03210 or (ECMP02155212_RS12715 or ECMP02155212_RS0126850) or ECMP02155212_RS19945 or ECMP02155212_RS24365 or ECMP02155212_RS20535 or ECMP02155212_RS12045 or (ECMP02155212_RS20535 or ECMP02155212_RS24185).
- ATP + L-cysteine + L-glutamate -> ADP + gamma-L-Glutamyl-L-cysteine + H+ + phosphate in the cytosol. Gamma-Glutamylcysteine Synthetase (EC 6.3.2.2), encoded by ECMP02155212_RS11385 or WP_001130652.1 or WP_000611802.1.
- ATP + gamma-L-Glutamyl-L-cysteine + Glycine -> ADP + Reduced glutathione + H+ + phosphate in the cytosol. Glutathione Synthetase (EC 6.3.2.3), encoded by WP_000593273.1 or ECMP02155212_RS10040.
- 15(S)-HPETE(1-) + 2 Reduced glutathione <-> Oxidized glutathione + H2O + (15S)-15-Hydroxy-5,8,11-cis-13-trans-eicosatetraenoate in the cytosol. Glutathione: 15-HPETE oxidoreductase, encoded by WP_001373751.1 or ECMP02155212_RS16140.
- 2 Reduced glutathione + NADP+ <-> Oxidized glutathione + H+ + NADPH in the cytosol. glutathione disulfide reductase (EC 1.8.1.7), encoded by ECMP02155212_RS07165.
- 2 Reduced glutathione + Hydrogen peroxide -> Oxidized glutathione + 2 H2O in the cytosol. Glutathione Peroxidase (EC 1.11.1.9), encoded by (WP_001373751.1 or ECMP02155212_RS16140) or (ECMP02155212_RS16140 or WP_001373751.1).
- (gamma-Glutamylcysteine)n-glycine + Reduced glutathione <-> [Glu(-Cys)]n+1-Gly + Glycine in the cytosol. Glutathione:poly(4-glutamyl-cysteinyl)glycine 4-glutamylcysteinyltransferase, encoded by WP_000595111.1.
- 5-oxoprolinate + ATP + 2 H2O -> ADP + L-glutamate + H+ + phosphate in the cytosol. 5-Oxoproline Amidohydrolase (ATP-Hydrolysing) (Ir) (EC 3.5.2.9), encoded by WP_000105566.1 or ECMP02155212_RS10085.
- L-3-Cyanoalanine + L-glutamate + H+ <-> gamma-Glutamyl-beta-cyanoalanine + H2O in the cytosol. (5-Glutamyl)-peptide:amino-acid 5-glutamyltransferase (EC 2.3.2.2), encoded by ECMP02155212_RS07555.
- L-3-Cyanoalanine + L-glutamate + 2 H+ -> gamma-Glutamyl-3-aminopropiononitrile + CO2 + H2O in the cytosol. (5-Glutamyl)-peptide:amino-acid 5-glutamyltransferase (EC 2.3.2.2), encoded by ECMP02155212_RS07555.
- L-cysteinylglycine + L-glutamate -> Reduced glutathione + H2O in the cytosol. Gamma-glutamyltransferase (EC 2.3.2.2), encoded by ECMP02155212_RS07555.
- N1,N8-Bis(glutathionyl)spermidine + Hydroperoxide <-> H2O + ROH + Trypanothione disulfide in the cytosol. trypanothione:hydroperoxide oxidoreductase, encoded by WP_001068682.1.

Subsystem: Glutathione metabolism